Result_Y_pestis_iPC815 (ankueken/SCC): purine metabolism
Organism: an organism or community that the file does not name
6 reactions and 1 gene.

1. adenylate kinase (CYTK2), EC 2.7.4.13, 2.7.4.14, 2.7.4.25
   CTP + dCMP <=> dCDP + CDP  (cytosol)
   Genes: YPO3118

2. adenylate kinase (CPK1)
   CTP + CMP <=> 2 CDP  (cytosol)
   Genes: YPO3118

3. adenylate kinase (DAMPK)
   dAMP + ATP <=> dADP + ADP  (cytosol)
   Genes: YPO3118

4. adenylate kinase (DYTK2)
   dTMP + Ttp <=> dTDP + Tdp  (cytosol)
   Genes: YPO3118

5. adenylate kinase (TPK1)
   Trimetaphosphate P3O9 + Ttp <=> 2 Tdp  (cytosol)
   Genes: YPO3118

6. adenylate kinase (ADK1), EC 2.7.4.3
   AMP + ATP <=> 2 ADP  (cytosol)
   Genes: YPO3118